Phenylpropanoid biosynthesis in Escherichia coli KTE137
Subsystem of AGORA2 Escherichia coli KTE137, a genome-scale metabolic model of Escherichia coli KTE137, version 2.01. It holds 4 reactions and 2 genes.

1. Coniferyl aldehyde:NADP oxidoreductase (CALDHOR)
   Coniferaldehyde + H2O + NADP+ <=> Ferulate + 2 H+ + NADPH  (cytosol)
   Genes: WP_000173201.1 or WIY_RS17120

2. Coniferyl aldehyde:NAD oxidoreductase (CALDOR)
   Coniferaldehyde + H2O + NAD+ <=> Ferulate + 2 H+ + NADH  (cytosol)
   Genes: WP_000173201.1 or WIY_RS17120

3. sinapoyl aldehyde:NADP oxidoreductase (SALDOR)
   H2O + NADP+ + Sinapaldehyde <=> 2 H+ + NADPH + Sinapate  (cytosol)
   Genes: WP_000173201.1 or WIY_RS17120

4. sinapoyl aldehyde:NAD oxidoreductase (SPLALDOR)
   H2O + NAD+ + Sinapaldehyde <=> 2 H+ + NADH + Sinapate  (cytosol)
   Genes: WP_000173201.1 or WIY_RS17120

Genes: WP_000173201.1, WIY_RS17120